Organism: Rattus norvegicus
Category: Metabolic
Propagated by homology from PW023446

Summary
A triglyceride (TG, triacylglycerol, TAG, or triacylglyceride) is an ester derived from glycerol and three fatty acids. Triglycerides are the main constituents of body fat in humans and other animals, as well as vegetable fat. They are also present in the blood to enable the bidirectional transference of adipose fat and blood glucose from the liver, and are a major component of human skin oils. (Wikipedia) De novo biosynthesis of triglycerides is also known as the phosphatidic acid pathway, and it is mainly associated with the liver and adipose tissue. All membrane-localized enzymes are coloured dark green in the image. First, dihydroxyacetone phosphate (or glycerone phosphate) from glycolysis is used by the cytosolic enzyme glycerol-3-phosphate dehydrogenase [NAD(+)] to synthesize sn-glycerol 3-phosphate. Second, the mitochondrial outer membrane enzyme glycerol-3-phosphate acyltransferase esterifies an acyl-group to the sn-1 position of sn-glycerol 3-phosphate to form 1-acyl-sn-glycerol 3-phosphate (lysophosphatidic acid or LPA). The next three steps are localized to the endoplasmic reticulum membrane. The enzyme 1-acyl-sn-glycerol-3-phosphate acyltransferase converts LPA into phosphatidic acid (1,2-diacyl-sn-glycerol 3-phosphate) by esterifying an acyl-group to the sn-2 position of the glycerol backbone. Next, magnesium-dependent phosphatidate phosphatase catalyzes the conversion of phosphatidic acid into diacylglycerol. Last, the enzyme diacylglycerol O-acyltransferase synthesizes triacylglycerol from diacylglycerol and a fatty acyl-CoA.

Reactions among these elements
1. Dihydroxyacetone phosphate + NADH => Glycerol 3-phosphate + NAD; catalysed by Glycerol-3-phosphate dehydrogenase [NAD(+)], cytoplasmic
2. Gondoyl-CoA + Glycerol 3-phosphate => Coenzyme A + LysoPA(20:1(11Z)/0:0); catalysed by Glycerol-3-phosphate acyltransferase (Gpat2)
3. LysoPA(20:1(11Z)/0:0) + Tetradecanoyl-CoA  => Coenzyme A + PA(20:1(11Z)/14:0); catalysed by 1-Acyl-sn-glycerol-3-phosphate acyltransferase
4. PA(20:1(11Z)/14:0) + Water => DG(20:1(11Z)/14:0/0:0) + Phosphate; catalysed by Phosphatidate phosphatase
5. DG(20:1(11Z)/14:0/0:0) + γ-Linolenoyl-CoA => TG(20:1(11Z)/14:0/18:3(6Z,9Z,12Z)) + Coenzyme A; catalysed by Diacylglycerol O-acyltransferase

Proteins
Glycerol-3-phosphate dehydrogenase [NAD(+)], cytoplasmic (Gpd1, Q5I0F4)

Metabolites
Coenzyme A; DG(20:1(11Z)/14:0/0:0); Dihydroxyacetone phosphate; Glycerol 3-phosphate; Gondoyl-CoA; Hydrogen Ion; LysoPA(20:1(11Z)/0:0); NAD; NADH; PA(20:1(11Z)/14:0); Phosphate; Tetradecanoyl-CoA ; TG(20:1(11Z)/14:0/18:3(6Z,9Z,12Z)); Water; γ-Linolenoyl-CoA

Pathway: De Novo Triacylglycerol Biosynthesis TG(20:1(11Z)/14:0/18:3(6Z,9Z,12Z)) (PW173220)